Path2Models BMID000000141853: Galactose metabolism
Organism: Salmonella enterica subsp. enterica serovar Typhimurium str. T000240
21 reactions and 40 genes.
The model assigns no subsystems; reactions are grouped by the KEGG pathway of their KEGG reaction, so a group may be only a fragment of its pathway. Arrows are two-way because the pipeline did not curate directions.

1. alpha-D-Glucose 1-phosphate 1,6-phosphomutase (MNXR34277_i), EC 5.4.2.10, 5.4.2.2, 5.4.2.5, 5.4.2.6, 5.4.2.8
   alpha-D-glucose 6-phosphate(2-) <-> alpha-D-glucose 1-phosphate(2-)  (intracellular)
   Genes: STMDT12_C07540 or MetaCyc_GH9O_2836_MONOMER

2. UTP:alpha-D-glucose-1-phosphate uridylyltransferase (MNXR37123_i), EC 2.7.7.9
   H(+) + diphosphate(3-) + UDP-D-glucose(2-) <-> H(+) + UTP (3-) + alpha-D-glucose 1-phosphate(2-)  (intracellular)
   Genes: STMDT12_C17740 or STMDT12_C21200 or MetaCyc_GH9O_930_MONOMER or MetaCyc_GH9O_1487_MONOMER

3. UDP-glucose:alpha-D-galactose-1-phosphate uridylyltransferase (MNXR56013_i), EC 2.7.7.12
   alpha-D-galactose 1-phosphate(2-) + UDP-D-glucose(2-) <-> alpha-D-glucose 1-phosphate(2-) + UDP-alpha-D-galactose  (intracellular)
   Genes: STMDT12_C08280 or MetaCyc_GH9O_2743_MONOMER

4. UDP-glucose 4-epimerase (MNXR55998_i), EC 5.1.3.2
   UDP-D-glucose(2-) <-> UDP-alpha-D-galactose  (intracellular)
   Genes: STMDT12_C08290 or MetaCyc_GH9O_2742_MONOMER

5. UTP:alpha-D-galactose-1-phosphate uridylyltransferase (MNXR55540_i), EC 2.7.7.10
   H(+) + diphosphate(3-) + UDP-alpha-D-galactose <-> H(+) + UTP (3-) + alpha-D-galactose 1-phosphate(2-)  (intracellular)
   Genes: STMDT12_C08280 or MetaCyc_GH9O_2743_MONOMER

6. ATP:D-galactose 1-phosphotransferase (MNXR32659_i), EC 2.7.1.6
   H(+) + alpha-D-galactose 1-phosphate(2-) + ADP <-> ATP + D-galactopyranose  (intracellular)
   Genes: STMDT12_C08270

7. UTP:D-Tagatose 6-phosphate 1-phosphotransferase (MNXR59464_i), EC 2.7.1.11
   2 H(+) + D-tagatose 1,6-bisphosphate + UDP <-> UTP (3-) + D-tagatofuranose 6-phosphate(2-)  (intracellular)
   Genes: STMDT12_C13430 or STMDT12_C33110 or STMDT12_C42090

8. Galactitol-1-phosphate:NAD oxidoreductase (MNXR2713_i), EC 1.1.1.-, 1.1.1.251
   H(+) + NADH(2-) + D-tagatofuranose 6-phosphate(2-) <-> galactitol 1-phosphate + NAD(+)  (intracellular)
   Genes: STMDT12_C33180 or MetaCyc_GH9O_4061_MONOMER

9. Protein-N(pai)-phosphohistidine:sugar N(pai)-phosphotransferase (MNXR16200_i), EC 2.7.1.69
   2 H(+) + galactitol 1-phosphate + Protein histidine <-> galactitol + Protein N(pi)-phospho-L-histidine  (intracellular)
   Genes: STMDT12_C16320 or STMDT12_C16330 or STMDT12_C16350 or STMDT12_C33150 or STMDT12_C33160 or STMDT12_C33170 or STMDT12_C38390 or STMDT12_C38400 or STMDT12_C38410

10. ATP:D-tagatose-6-phosphate 1-phosphotransferase (MNXR4173_i), EC 2.7.1.11, 2.7.1.144, 2.7.1.145, 2.7.1.56
   H(+) + D-tagatose 1,6-bisphosphate + ADP <-> ATP + D-tagatofuranose 6-phosphate(2-)  (intracellular)
   Genes: STMDT12_C13430 or STMDT12_C33110 or STMDT12_C42090 or MetaCyc_GH9O_2011_MONOMER

11. CTP:D-Tagatose 6-phosphate 1-phosphotransferase (MNXR59463_i), EC 2.7.1.11
   2 H(+) + D-tagatose 1,6-bisphosphate + CDP <-> CTP(3-) + D-tagatofuranose 6-phosphate(2-)  (intracellular)
   Genes: STMDT12_C13430 or STMDT12_C33110 or STMDT12_C42090

12. ITP:D-Tagatose 6-phosphate 1-phosphotransferase (MNXR59465_i), EC 2.7.1.11
   2 H(+) + D-tagatose 1,6-bisphosphate + IDP <-> ITP(3-) + D-tagatofuranose 6-phosphate(2-)  (intracellular)
   Genes: STMDT12_C13430 or STMDT12_C33110 or STMDT12_C42090

13. UDP-D-galactopyranose furanomutase (MNXR55999_i), EC 5.4.99.9
   UDP-alpha-D-galactose <-> UDP-alpha-D-galactofuranose  (intracellular)
   Genes: MetaCyc_GH9O_2810_MONOMER

14. ATP:alpha-D-glucose 6-phosphotransferase (MNXR14890_i), EC 2.7.1.1, 2.7.1.2
   H(+) + alpha-D-glucose 6-phosphate(2-) + ADP <-> ATP + alpha-D-glucose  (intracellular)
   Genes: STMDT12_C24260

15. alpha-D-Glucose 6-phosphate phosphohydrolase (MNXR14892_i), EC 3.1.3.9
   H2O + alpha-D-glucose 6-phosphate(2-) <-> phosphate + alpha-D-glucose  (intracellular)
   Genes: STMDT12_C24260

16. D-tagatose 1,6-bisphosphate D-glyceraldehyde-3-phosphate-lyase (glycerone-phosphate-forming) (MNXR5031_i), EC 4.1.2.40
   D-tagatose 1,6-bisphosphate <-> D-glyceraldehyde 3-phosphate + glycerone phosphate  (intracellular)
   Genes: STMDT12_C33100 or STMDT12_C33140 or MetaCyc_GH9O_4053_MONOMER

17. 2-dehydro-3-deoxy-D-galactonate-6-phosphate D-glyceraldehyde-3-phosphate-lyase (pyruvate-forming) (MNXR33277_i), EC 4.1.2.21
   pyruvate + D-glyceraldehyde 3-phosphate <-> 6-phosphonato-2-dehydro-3-deoxy-D-galactate(3-)  (intracellular)
   Genes: STMDT12_C39890 or MetaCyc_GH9O_4756_MONOMER

18. ATP:2-dehydro-3-deoxy-galactonokinase (MNXR33792_i), EC 2.7.1.58
   H(+) + ADP + 6-phosphonato-2-dehydro-3-deoxy-D-galactate(3-) <-> 2-dehydro-3-deoxy-D-galactonate + ATP  (intracellular)
   Genes: STMDT12_C39900 or MetaCyc_GH9O_4757_MONOMER

19. D-Galactonate hydro-lyase (MNXR2500_i), EC 4.2.1.6
   D-galactonate <-> 2-dehydro-3-deoxy-D-galactonate + H2O  (intracellular)
   Genes: STMDT12_C39880 or MetaCyc_GH9O_4755_MONOMER

20. sucrose glucohydrolase (MNXR55928_i), EC 3.2.1.10, 3.2.1.20, 3.2.1.26, 3.2.1.48
   sucrose + H2O <-> beta-D-fructofuranose + D-glucopyranose  (intracellular)
   Genes: STMDT12_C04650 or STMDT12_C41620

21. N-acetyl-D-galactosamine 6-phosphate amidohydrolase (MNXR59797_i), EC 3.5.1.25
   H2O + N-acetyl-D-galactosamine 6-phosphate <-> acetate + D-galactosamine 6-phosphate  (intracellular)
   Genes: MetaCyc_GH9O_2856_MONOMER

Genes: STMDT12_C07540, MetaCyc_GH9O_2836_MONOMER, STMDT12_C24260, STMDT12_C17740, STMDT12_C21200, MetaCyc_GH9O_930_MONOMER, MetaCyc_GH9O_1487_MONOMER, STMDT12_C33180, MetaCyc_GH9O_4061_MONOMER, STMDT12_C16320, STMDT12_C16330, STMDT12_C16350, STMDT12_C33150, STMDT12_C33160, STMDT12_C33170, STMDT12_C38390, STMDT12_C38400, STMDT12_C38410, STMDT12_C13430, STMDT12_C33110, STMDT12_C42090, MetaCyc_GH9O_2011_MONOMER, STMDT12_C33100, STMDT12_C33140, MetaCyc_GH9O_4053_MONOMER, STMDT12_C39890, MetaCyc_GH9O_4756_MONOMER, STMDT12_C04650, STMDT12_C41620, STMDT12_C08290, MetaCyc_GH9O_2742_MONOMER, STMDT12_C08280, MetaCyc_GH9O_2743_MONOMER, STMDT12_C08270, STMDT12_C39900, MetaCyc_GH9O_4757_MONOMER, STMDT12_C39880, MetaCyc_GH9O_4755_MONOMER, MetaCyc_GH9O_2856_MONOMER, MetaCyc_GH9O_2810_MONOMER